# Cardiolipin Biosynthesis CL(16:1(9Z)/16:0/18:1(11Z)/18:1(9Z)) (SMP0068952, PW069965)

Organism: Mus musculus
Category: Metabolic

## Summary
Cardiolipin (CL) is an important component of the inner mitochondrial membrane where it constitutes about 20% of the total lipid composition. It is essential for the optimal function of numerous enzymes that are involved in mitochondrial energy metabolism (Wikipedia). Cardiolipin biosynthesis occurs mainly in the mitochondria, but there also exists an alternative synthesis route for CDP-diacylglycerol that takes place in the endoplasmic reticulum. This second route may supplement this pathway. All membrane-localized enzymes are coloured dark green in the image. First, dihydroxyacetone phosphate (or glycerone phosphate) from glycolysis is used by the cytosolic enzyme glycerol-3-phosphate dehydrogenase [NAD(+)] to synthesize sn-glycerol 3-phosphate. Second, the mitochondrial outer membrane enzyme glycerol-3-phosphate acyltransferase esterifies an acyl-group to the sn-1 position of sn-glycerol 3-phosphate to form 1-acyl-sn-glycerol 3-phosphate (lysophosphatidic acid or LPA). Third, the enzyme 1-acyl-sn-glycerol-3-phosphate acyltransferase converts LPA into phosphatidic acid (PA or 1,2-diacyl-sn-glycerol 3-phosphate) by esterifying an acyl-group to the sn-2 position of the glycerol backbone. PA is then transferred to the inner mitochondrial membrane to continue cardiolipin synthesis. Fourth, magnesium-dependent phosphatidate cytidylyltransferase catalyzes the conversion of PA into CDP-diacylglycerol. Fifth, CDP-diacylglycerol--glycerol-3-phosphate 3-phosphatidyltransferase synthesizes phosphatidylglycerophosphate (PGP). Sixth, phosphatidylglycerophosphatase and protein-tyrosine phosphatase dephosphorylates PGP to form phosphatidylglycerol (PG). Last, cardiolipin synthase catalyzes the synthesis of cardiolipin by transferring a phosphatidyl group from a second CDP-diacylglycerol to PG. It requires a divalent metal cation cofactor.

## Proteins
Glycerol-3-phosphate acyltransferase 1, mitochondrial (Gpam, Q61586); Phosphatidylglycerophosphatase and protein-tyrosine phosphatase 1 (Ptpmt1, Q66GT5); CDP-diacylglycerol--glycerol-3-phosphate 3-phosphatidyltransferase, mitochondrial (Pgs1, Q8BHF7); Phosphatidate cytidylyltransferase 2 (Cds2, Q99L43); 1-acyl-sn-glycerol-3-phosphate acyltransferase epsilon (Agpat5, Q9D1E8); Cardiolipin synthase (CMP-forming) (Crls1, Q80ZM8); Glycerol-3-phosphate dehydrogenase [NAD(+)], cytoplasmic (Gpd1, P13707)

## Metabolites
CDP-DG(16:1(9Z)/16:0); CDP-DG(18:1(11Z)/18:1(9Z)); CL(16:1(9Z)/16:0/18:1(11Z)/18:1(9Z)); Coenzyme A; Cytidine monophosphate; Cytidine triphosphate; Dihydroxyacetone phosphate; Glycerol 3-phosphate; Hydrogen Ion; LPA(16:1(9Z)/0:0); NAD; NADH; PA(16:1(9Z)/16:0); PG(16:1(9Z)/16:0); PGP(16:1(9Z)/16:0); Palmitoleyl-CoA; Palmityl-CoA; Phosphate; Pyrophosphate; Water

## Steps
1. NADH + Dihydroxyacetone phosphate + Hydrogen Ion => NAD + Glycerol 3-phosphate; catalyst: Glycerol-3-phosphate dehydrogenase [NAD(+)], cytoplasmic (Gpd1)
2. Palmitoleyl-CoA + Glycerol 3-phosphate => Coenzyme A + LPA(16:1(9Z)/0:0); catalyst: Glycerol-3-phosphate acyltransferase 1, mitochondrial (Gpam)
3. LPA(16:1(9Z)/0:0) + Palmityl-CoA => Coenzyme A + PA(16:1(9Z)/16:0); catalyst: 1-acyl-sn-glycerol-3-phosphate acyltransferase epsilon (Agpat5)
4. Transport: PA(16:1(9Z)/16:0) [Mitochondrial Outer Membrane] => PA(16:1(9Z)/16:0) [Mitochondrial Inner Membrane]
5. Cytidine triphosphate + PA(16:1(9Z)/16:0) => CDP-DG(16:1(9Z)/16:0) + Pyrophosphate; catalyst: Phosphatidate cytidylyltransferase 2 (Cds2); EC 2.7.7.41
6. CDP-DG(16:1(9Z)/16:0) + Glycerol 3-phosphate => Cytidine monophosphate + PGP(16:1(9Z)/16:0); catalyst: CDP-diacylglycerol--glycerol-3-phosphate 3-phosphatidyltransferase, mitochondrial (Pgs1); EC 2.7.8.5
7. PGP(16:1(9Z)/16:0) + Water => PG(16:1(9Z)/16:0) + Phosphate; catalyst: Phosphatidylglycerophosphatase and protein-tyrosine phosphatase 1 (Ptpmt1)
8. PG(16:1(9Z)/16:0) + CDP-DG(18:1(11Z)/18:1(9Z)) => Cytidine monophosphate + CL(16:1(9Z)/16:0/18:1(11Z)/18:1(9Z)); catalyst: Cardiolipin synthase (CMP-forming) (Crls1)

## Linked pathways
Glycolysis via Dihydroxyacetone phosphate